beta-Alanine metabolism in Bacillus subtilis subsp. subtilis str. 168
Subsystem of Bacillus_subtilis_subsp._subtilis_str._168_SEED_model (yw595/SEED), a genome-scale metabolic model of Bacillus subtilis subsp. subtilis str. 168. It holds 3 reactions and 3 genes.
The model file names no subsystems; reactions are grouped by the subsystem or pathway that their identifiers have in BiGG, VMH, KEGG or MetaCyc, so a group may be only a fragment of its pathway.

1. 3-Oxopropanoate:NAD+ oxidoreductase (decarboxylating, (rxn00501_2), EC 1.2.1.18
   NAD + CoA + 3-Oxopropanoate ⇌ NADH + CO2 + Acetyl-CoA  (cytosol)
   Genes: peg.3981

2. L-Aspartate 1-carboxy-lyase (rxn00346_2), EC 4.1.1.15
   L-Aspartate + H+ → CO2 + beta-Alanine  (cytosol)
   Genes: peg.2245

3. (R)-Pantoate:beta-alanine ligase (AMP-forming) (rxn01791_2), EC 6.3.2.1
   ATP + beta-Alanine + Pantoate → PPi + AMP + PAN  (cytosol)
   Genes: peg.2246

Genes: peg.3981, peg.2246, peg.2245